Amino sugar and nucleotide sugar metabolism in Latilactobacillus curvatus
Subsystem of Latilactobacillus_curvatus_ELA204033_testmultiplegenomes (TheMEMOLab/SalmonMicrobialGenomeAtlas_SMGA), a genome-scale metabolic model of Latilactobacillus curvatus. It holds 11 reactions and 12 genes.
The model file names no subsystems; reactions are grouped by the subsystem or pathway that their identifiers have in BiGG, VMH, KEGG or MetaCyc, so a group may be only a fragment of its pathway.

1. D Glucosamine 1 phosphate 1 6 phosphomutase (R_rxn01485), EC 5.4.2.10
   D-Glucosamine 1-phosphate <-> D-Glucosamine 6-phosphate  (cytosol)
   Genes: Latilactobacillus_curvatus_ELA204033__testmultiplegenomes.RAST.CDS.177 or Latilactobacillus_curvatus_ELA204033__testmultiplegenomes.RAST.CDS.353

2. D glucosamine 6 phosphate aminohydrolase ketol isomerizing (R_rxn00552), EC 3.5.99.6
   H2O + D-Glucosamine 6-phosphate -> Ammonium + D-Fructose 6-phosphate  (cytosol)
   Genes: Latilactobacillus_curvatus_ELA204033__testmultiplegenomes.RAST.CDS.1611

3. N Acetyl D glucosamine 6 phosphate amidohydrolase (R_rxn01484), EC 3.5.1.25
   H2O + N-Acetyl-D-glucosamine 6-phosphate <-> Acetate + D-Glucosamine 6-phosphate  (cytosol)
   Genes: Latilactobacillus_curvatus_ELA204033__testmultiplegenomes.RAST.CDS.1780

4. UDP N acetylmuramate NADP plus oxidoreductase (R_rxn02285), EC 1.1.1.158, 1.3.1.98
   NADP+ + UDP-N-acetylmuramate <-> H+ + UDP-N-acetyl-3-O-(1-carboxyvinyl)-D-glucosamine + NADPH  (cytosol)
   Genes: Latilactobacillus_curvatus_ELA204033__testmultiplegenomes.RAST.CDS.1296

5. Acetyl CoA D glucosamine 1 phosphate N acetyltransferase (R_rxn03638), EC 2.3.1.157
   Acetyl-CoA + D-Glucosamine 1-phosphate -> H+ + CoA + N-Acetyl-D-glucosamine 1-phosphate  (cytosol)
   Genes: Latilactobacillus_curvatus_ELA204033__testmultiplegenomes.RAST.CDS.582 and Latilactobacillus_curvatus_ELA204033__testmultiplegenomes.RAST.CDS.582

6. UTP N acetyl alpha D glucosamine 1 phosphate uridylyltransferase (R_rxn00293), EC 2.7.7.23
   UTP + N-Acetyl-D-glucosamine 1-phosphate -> Diphosphate + UDP-N-acetyl-D-glucosamine  (cytosol)
   Genes: Latilactobacillus_curvatus_ELA204033__testmultiplegenomes.RAST.CDS.582 and Latilactobacillus_curvatus_ELA204033__testmultiplegenomes.RAST.CDS.582

7. UDP N acetyl D glucosamine 2 epimerase (R_rxn00292), EC 3.2.1.183, 5.1.3.14
   H2O + UDP-N-acetyl-D-glucosamine -> UDP + N-Acetyl-D-mannosamine  (cytosol)
   Genes: Latilactobacillus_curvatus_ELA204033__testmultiplegenomes.RAST.CDS.1581

8. ATP N acyl D mannosamine 6 phosphotransferase (R_rxn01951), EC 2.7.1.60
   ATP + N-Acetyl-D-mannosamine -> ADP + H+ + N-Acetyl-D-mannosamine 6-phosphate  (cytosol)
   Genes: Latilactobacillus_curvatus_ELA204033__testmultiplegenomes.RAST.CDS.1399 or Latilactobacillus_curvatus_ELA204033__testmultiplegenomes.RAST.CDS.1797

9. UDP N acetyl D glucosamine 2 epimerase (R_rxn00297), EC 5.1.3.14
   UDP-N-acetyl-D-glucosamine <-> UDP-N-acetyl-D-mannosamine  (cytosol)
   Genes: Latilactobacillus_curvatus_ELA204033__testmultiplegenomes.RAST.CDS.1581

10. Phosphoenolpyruvate UDP N acetyl D glucosamine 1 carboxyvinyl transferase (R_rxn00461), EC 2.5.1.7
   Phosphoenolpyruvate + UDP-N-acetyl-D-glucosamine -> Phosphate + UDP-N-acetyl-3-O-(1-carboxyvinyl)-D-glucosamine  (cytosol)
   Genes: Latilactobacillus_curvatus_ELA204033__testmultiplegenomes.RAST.CDS.531 or Latilactobacillus_curvatus_ELA204033__testmultiplegenomes.RAST.CDS.1401

11. N acetylmuramate 6 phosphate hydro lyase N acetyl D glucosamine 6 phosphate forming (R_rxn08044), EC 4.2.1.126
   H2O + N-acetylmuramate 6-phosphate <-> H+ + D-Lactate + N-Acetyl-D-glucosamine 6-phosphate  (cytosol)
   Genes: Latilactobacillus_curvatus_ELA204033__testmultiplegenomes.RAST.CDS.1158

Genes: Latilactobacillus_curvatus_ELA204033__testmultiplegenomes.RAST.CDS.1581, Latilactobacillus_curvatus_ELA204033__testmultiplegenomes.RAST.CDS.582, Latilactobacillus_curvatus_ELA204033__testmultiplegenomes.RAST.CDS.531, Latilactobacillus_curvatus_ELA204033__testmultiplegenomes.RAST.CDS.1401, Latilactobacillus_curvatus_ELA204033__testmultiplegenomes.RAST.CDS.1611, Latilactobacillus_curvatus_ELA204033__testmultiplegenomes.RAST.CDS.1780, Latilactobacillus_curvatus_ELA204033__testmultiplegenomes.RAST.CDS.177, Latilactobacillus_curvatus_ELA204033__testmultiplegenomes.RAST.CDS.353, Latilactobacillus_curvatus_ELA204033__testmultiplegenomes.RAST.CDS.1399, Latilactobacillus_curvatus_ELA204033__testmultiplegenomes.RAST.CDS.1797, Latilactobacillus_curvatus_ELA204033__testmultiplegenomes.RAST.CDS.1296, Latilactobacillus_curvatus_ELA204033__testmultiplegenomes.RAST.CDS.1158